pyruvate fermentation to butanol I in an organism or community that the file does not name
Subsystem of GCA_010669225.1 (dienerlab/2026_strain_course), a genome-scale metabolic model of an organism or community that the file does not name. It holds 10 reactions and 6 genes.

reaction | equation | compartment | EC | gene rule | PMID
rxn00536_c0: Ethanol:NADP+ oxidoreductase | NADP + Ethanol <=> H+ + Acetaldehyde + NADPH | cytosol | 1.1.1.2 | CP048627_1_224 or CP048627_1_982 | -
rxn00765_c0: Glycerol:NADP+ oxidoreductase | NADP + Glycerol <=> H+ + NADPH + D-Glyceraldehyde | cytosol | 1.1.1.21 | CP048627_1_1204 or CP048627_1_224 or CP048627_1_2456 or CP048627_1_982 | -
rxn00869_c0: butanal:NAD+ oxidoreductase (CoA-acylating) | NAD + CoA + Butanal <=> H+ + NADH + Butyryl-CoA | cytosol | 1.2.1.10 | - | -
rxn01609_c0: (R)-Mevalonate:NADP+ oxidoreductase | NADPH + Mevaldate => NADP + Mevalonic acid | cytosol | 1.1.1.2 | CP048627_1_224 or CP048627_1_982 | -
rxn01939_c0: indole-3-ethanol:NADP+ oxidoreductase | NADP + Tryptophol <=> H+ + NADPH + Indoleacetaldehyde | cytosol | 1.1.1.2 | CP048627_1_224 or CP048627_1_982 | -
rxn02527_c0: rxn02527 | H+ + NADH + Butanal <=> NAD + n-Butanol | cytosol | 1.1.1.- | CP048627_1_1963 or CP048627_1_224 | -
rxn02528_c0: rxn02528 | H+ + NADPH + Butanal <=> NADP + n-Butanol | cytosol | 1.1.1.2 | CP048627_1_224 or CP048627_1_982 | -
rxn03546_c0: 6-Hydroxyhexanoate:NADP+ oxidoreductase | NADP + 6-Hydroxyhexanoate <=> H+ + NADPH + 6-Oxohexanoate | cytosol | 1.1.1.2 | CP048627_1_224 or CP048627_1_982 | -
rxn05938_c0: pyruvate ferredoxin oxidoreductase | H+ + CO2 + Acetyl-CoA + 2 Reducedferredoxin <=> Pyruvate + CoA + 2 Oxidizedferredoxin | cytosol | 1.2.7.1 | - | -
rxn90001_c0: Butyryl-CoA dehydrogenase (Etf complex) | 2 NADH + Crotonyl-CoA + 2 Oxidizedferredoxin => 2 NAD + Butyryl-CoA + 2 Reducedferredoxin | cytosol | 1.3.1.109 | CP048627_1_775 | -